Glyoxylate and dicarboxylate metabolism in Marvinbryantia formatexigens DSM 14469
Subsystem of . (ModelSEED/MicrobiomeNotebooks), a genome-scale metabolic model of Marvinbryantia formatexigens DSM 14469. It holds 5 reactions and 6 genes.
The model file names no subsystems; reactions are grouped by the subsystem or pathway that their identifiers have in BiGG, VMH, KEGG or MetaCyc, so a group may be only a fragment of its pathway.

- Tartrate -> H2O + Oxaloacetate in the cytosol. (R,R)-tartrate hydro-lyase (oxaloacetate-forming) (EC 4.2.1.32), encoded by GEHMID_19290 and GEHMID_19295.
- 4-Hydroxy-2-oxoglutarate <-> Pyruvate + Glyoxalate in the cytosol. 4-hydroxy-2-oxoglutarate glyoxylate-lyase (pyruvate-forming) (EC 4.1.3.16, 4.1.3.42), encoded by GEHMID_17180 and GEHMID_17180.
- H2O + 2-Phosphoglycolate -> Phosphate + Glycolate in the cytosol. 2-Phosphoglycolate phosphohydrolase (EC 3.1.3.18), encoded by GEHMID_01380 or GEHMID_15045 or GEHMID_19530.
- O2 + Glycolate -> H2O2 + Glyoxalate in the cytosol. Glycolate:oxygen 2-oxidoreductase (EC 1.1.3.15), no gene assigned.
- H2O + NAD + Glycolaldehyde -> NADH + 2 H+ + Glycolate in the cytosol. glycolaldehyde:NAD+ oxidoreductase (EC 1.2.1.21), no gene assigned.